Exchange and demand reactions in an organism or community that the file does not name
Subsystem of OLB12 (asaldivar93/cobra), a genome-scale metabolic model of an organism or community that the file does not name. It holds 107 reactions.

Boundary reactions, periplasm, both ways: H2O; CPD-17931.
Boundary reactions, cytosol, both ways: H2O; Acyl carrier protein; 5 Methyltetrahydropteroyltri L glutamate; Tetrahydropteroyltri L glutamate; Guanine34-in-tRNAs; S-Adenosyl-4-methylthio-2-oxobutanoate; Hpr-pi-phospho-L-histidines; Unsulfurated-Sulfur-Acceptors; a; LysW-C-Terminal-L-Glutamate; Cysteine-Desulfurase-L-cysteine; D-alanine-carrier-protein; Oxidized thioredoxin; Sulfur-Carrier-Proteins-ThiI; Thi-S; Fe4S4(+); (S)-2-Hydroxyglutarate.
Boundary reactions, periplasm, leaves the system: Sodium; Acyl carrier protein; Di trans poly cis Undecaprenyl diphosphate.
Boundary reactions, cytosol, leaves the system: Thymidine 5'-(trihydrogen diphosphate), P'-(6-deoxy-beta-L-mannopyranosyl) ester; Formamide; 2-Acetamido-2-deoxy-D-glucose; 2,4,5,6-pyrimidinetetrol; Ethanolamine; Alcohol; (2R)-(-)-2-hydroxypropylamine; Inorganic triphosphate; Cysteine-Desulfurase-L-cysteine; Glycolaldehyde; Fe4S4(2+); Hydrogen peroxide; Hpr-Histidine; Diphosphate; Phosphate; Nicotinamide adenine dinucleotide; Nicotinamide adenine dinucleotide phosphate; (+)-dethiobiotin.
Boundary reactions, extracellular, leaves the system: L-ALPHA-ALANINE; ARG; ASN; L-ASPARTATE; CYS; GLT; GLN; HIS; GLY; ILE; LEU; LYS; PHE; PRO; SER; THR; TRP; TYR; VAL; RIBOSE-5P; FRUCTOSE-16-DIPHOSPHATE; FRUCTOSE-6P; GAP; CPD-2961; 2-KETO-3-DEOXY-6-P-GLUCONATE; G3P; PHOSPHO-ENOL-PYRUVATE; PYRUVATE; ACETYL-COA; SUC; MAL; FUM; CIT; GLYCERATE; PPI; THIAMINE-PYROPHOSPHATE; RIBOFLAVIN; ADENOSYLCOBALAMIN; Ubiquinols; CO-A; FMN; 10-FORMYL-THF; FAD; GLUTATHIONE; 2-OCTAPRENYLPHENOL; METHYLENE-THF; PYRIDOXAL_PHOSPHATE; S-ADENOSYLMETHIONINE; THF; Menaquinols; PROTOHEME; GDP-MANNOSE; Glycogens; SUCROSE; NITROGEN-MOLECULE; HYDROGEN-MOLECULE; ETOH; PROPIONATE; PROPANE-1-2-DIOL; CPD-10353; BUTANEDIOL; FORMATE; CARBON-DIOXIDE; ACET; CARBON-MONOXIDE; PUTRESCINE; Poly-Hydroxybutyrate.